Glycolysis/gluconeogenesis in Weissella paramesenteroides ATCC 33313
Subsystem of AGORA 1.03 Weissella paramesenteroides ATCC 33313, a genome-scale metabolic model of Weissella paramesenteroides ATCC 33313. It holds 28 reactions and 27 genes.

- H2O + Salicin 6-phosphate -> 2-(Hydroxymethyl)phenol + D-Glucose 6-phosphate in the cytosol. 6-phospho-beta-glucosidase (EC 3.2.1.86), encoded by 585506.3.peg.234.
- D-Glucose 6-phosphate <-> beta-D-glucose 6-phosphate in the cytosol. alpha-D-Glucose 6-phosphate ketol-isomerase (EC 5.1.3.15, 5.3.1.9), encoded by 585506.3.peg.1662.
- beta-D-glucose 6-phosphate <-> D-Fructose 6-phosphate in the cytosol. beta-D-Glucose 6-phosphate ketol-isomerase (EC 5.3.1.9), encoded by 585506.3.peg.1662.
- ATP + D-Fructose 6-phosphate -> ADP + D-Fructose 1,6-bisphosphate + H+ in the cytosol. Phosphofructokinase (EC 2.7.1.11), no gene assigned.
- D-Fructose 1,6-bisphosphate <-> Dihydroxyacetone phosphate + Glyceraldehyde 3-phosphate in the cytosol. Fructose-Bisphosphate Aldolase (EC 4.1.2.13), encoded by 585506.3.peg.1524.
- Dihydroxyacetone phosphate <-> Glyceraldehyde 3-phosphate in the cytosol. Triose-Phosphate Isomerase (EC 5.3.1.1), encoded by 585506.3.peg.1065 or 585506.3.peg.1546 or 585506.3.peg.1628.
- Glyceraldehyde 3-phosphate + NAD+ + phosphate <-> 3-Phospho-D-glyceroyl phosphate + H+ + NADH in the cytosol. Glyceraldehyde-3-Phosphate Dehydrogenase (EC 1.2.1.12, 1.2.1.59), encoded by 585506.3.peg.382.
- 3-Phospho-D-glyceroyl phosphate + H2O -> 3-Phospho-D-glycerate + H+ + phosphate in the cytosol. Acylphosphatase (EC 3.6.1.7), encoded by 585506.3.peg.986.
- 3-Phospho-D-glycerate + ATP <-> 3-Phospho-D-glyceroyl phosphate + ADP in the cytosol. Phosphoglycerate Kinase (EC 2.7.2.3), encoded by 585506.3.peg.381.
- D-Glycerate 2-phosphate <-> 3-Phospho-D-glycerate in the cytosol. Phosphoglycerate Mutase (EC 5.4.2.1, 5.4.2.11, 5.4.2.12), encoded by 585506.3.peg.110 or 585506.3.peg.1272 or 585506.3.peg.1421.
- D-Glucose 6-phosphate <-> D-Fructose 6-phosphate in the cytosol. Glucose-6-Phosphate Isomerase (EC 5.3.1.9), encoded by 585506.3.peg.1662.
- beta D-Glucose 1-phosphate <-> beta-D-glucose 6-phosphate in the cytosol. phosphoglucomutase, encoded by 585506.3.peg.445 or 585506.3.peg.82.
- D-Glucose 1-phosphate <-> D-Glucose 6-phosphate in the cytosol. Phosphoglucomutase (EC 5.4.2.2, 5.4.2.5, 5.4.2.8), encoded by 585506.3.peg.345.
- H2O + Salicin 6-phosphate -> 2-(Hydroxymethyl)phenol + beta-D-glucose 6-phosphate in the cytosol. Salicin 6 phosphate glucohydrolase, encoded by 585506.3.peg.234.
- Arbutin 6-phosphate + H2O -> D-Glucose 6-phosphate + Hydroquinone in the cytosol. Arbutin 6-phosphate glucohydrolase (EC 3.2.1.86), encoded by 585506.3.peg.234.
- Arbutin 6-phosphate + H2O -> beta-D-glucose 6-phosphate + Hydroquinone in the cytosol. Arbutin 6-phosphate glucohydrolase, encoded by 585506.3.peg.234.
- ethanol + NAD+ <-> acetaldehyde + H+ + NADH in the cytosol. alcohol dehydrogenase (ethanol) (EC 1.1.1.1, 1.1.1.71), encoded by 585506.3.peg.1400 or 585506.3.peg.396 or 585506.3.peg.881.
- 6-Phospho-beta-D-glucosyl-(1,4)-D-glucose + H2O -> D-Glucose 6-phosphate + D-glucose in the cytosol. 6-phospho-beta-glucosidase, encoded by 585506.3.peg.234.
- beta D-glucose <-> D-glucose in the cytosol. aldose 1-epimerase (glucose), reversible, encoded by 585506.3.peg.1663 or 585506.3.peg.83.
- ATP + D-glucose -> ADP + D-Glucose 6-phosphate + H+ in the cytosol. Hexokinase (D-Glucose:ATP) (EC 2.7.1.1, 2.7.1.2), encoded by 585506.3.peg.662.
- D-Glycerate 2-phosphate <-> H2O + Phosphoenolpyruvate in the cytosol. Enolase (EC 4.2.1.11), encoded by 585506.3.peg.1626.
- ADP + H+ + Phosphoenolpyruvate -> ATP + pyruvate in the cytosol. Pyruvate Kinase (EC 2.7.1.40), encoded by 585506.3.peg.1323.
- (S)-lactate + NAD+ <-> H+ + NADH + pyruvate in the cytosol. L-Lactate Dehydrogenase (EC 1.1.1.27), encoded by 585506.3.peg.997.
- H+ + lipoamide + pyruvate -> S-Acetyldihydrolipoamide + CO2 in the cytosol. pyruvate dehydrogenase (lipoamide) (EC 1.2.4.1), no gene assigned.
- S-Acetyldihydrolipoamide + CoA <-> Acetyl-CoA + dihydrolipoamide in the cytosol. pyruvate dehydrogenase (dihydrolipoamide) reversible (EC 2.3.1.12, 2.3.1.168), encoded by 585506.3.peg.59.
- dihydrolipoamide + NAD+ -> H+ + lipoamide + NADH in the cytosol. pyruvate dehydrogenase (dihydrolipoamide dehydrogenase), encoded by 585506.3.peg.60.
- ATP + H2O + pyruvate -> AMP + 2 H+ + Phosphoenolpyruvate + phosphate in the cytosol. phosphoenolpyruvate synthase (EC 2.7.9.2), encoded by 585506.3.peg.732.
- ATP + beta D-glucose -> ADP + beta-D-glucose 6-phosphate + H+ in the cytosol. ATPD-glucose 6-phosphotransferase, encoded by 585506.3.peg.662.

Genes: 585506.3.peg.234, 585506.3.peg.986, 585506.3.peg.1400, 585506.3.peg.396, 585506.3.peg.881, 585506.3.peg.1626, 585506.3.peg.1524, 585506.3.peg.1662, 585506.3.peg.1663, 585506.3.peg.83, 585506.3.peg.382, 585506.3.peg.662, 585506.3.peg.997, 585506.3.peg.59, 585506.3.peg.60, 585506.3.peg.381, 585506.3.peg.110, 585506.3.peg.1272, 585506.3.peg.1421, 585506.3.peg.345, 585506.3.peg.445, 585506.3.peg.82, 585506.3.peg.732, 585506.3.peg.1323, 585506.3.peg.1065, 585506.3.peg.1546, 585506.3.peg.1628